One subsystem of 357544.13 (emmamglass/PATHGENN), a genome-scale metabolic model of Helicobacter pylori HPAG1: 3 reactions and 4 genes.
The model file names no subsystems; reactions are grouped by the subsystem or pathway that their identifiers have in BiGG, VMH, KEGG or MetaCyc, so a group may be only a fragment of its pathway.
Identifiers like mhw:ACT01_07725 are KEGG genes, often of other species, which seem to stand in for this genome's matching genes.

- Phosphatidylglycerol + Diglucosyl-diacylglycerol ⇌ Glycerophosphoglycoglycerolipid + 1,2-Diacyl-sn-glycerol in the cytosol. Phosphatidylglycerol:Membrane-Derived-Oligosaccharide-D-Glucose Glycerophosphotransferase (EC 2.7.8.20), encoded by mhw:ACT01_07725 or rxy:Rxyl_0854.
- ATP + 1,2-Diacyl-sn-glycerol ⇌ ADP + H+ + 1,2-diacyl-sn-glycerol 3-phosphate in the cytosol. ATP:1,2-diacylglycerol 3-phosphotransferase (EC 2.7.1.107), encoded by hpa:HPAG1_0685.
- UDP-glucose + 1,2-Diacyl-sn-glycerol ⇌ Glcbeta1->3acyl2Gro + UDP in the cytosol. UDPglucose:1,2-diacylglycerol 3-D-glucosyltransferase (EC 2.4.1.157, 2.4.1.336), encoded by ocy:OSSY52_22400.

Subsystem: Glycerolipid metabolism